Atrazine degradation in Pseudomonas aeruginosa 19BR
Subsystem of AGORA2 Pseudomonas aeruginosa 19BR, a genome-scale metabolic model of Pseudomonas aeruginosa 19BR, version 2.01. It holds 4 reactions and 6 genes.
Reactions are grouped by the subsystem they have in other AGORA2 strains.

reaction | equation | compartment | EC | gene rule | PMID
BUAMDH: biuret amidohydrolase | Biuret + H2O <-> Allophanate + Ammonium | cytoplasm | - | IAI_RS0105865 or WP_003107059.1 or IAI_RS0100125 or WP_003120589.1 | -
BURTADH: Biuret amidohydrolase | Biuret + H2O + H+ <-> CO2 + Ammonium + Urea | cytoplasm | - | WP_003120589.1 or IAI_RS0100125 or WP_003107059.1 or IAI_RS0105865 | -
EAHTZNEAH: 4-(Ethylamino)-2-hydroxy-6-(isopropylamino)-1,3,5-triazine ethylaminohydrolase | H2O + H+ + Hydroxyatrazine <-> Ethylamine + N-Isopropylammelide | cytoplasm | - | IAI_RS0117985 or WP_009876785.1 | -
ETHAHISATEAH: 4-(Ethylamino)-2-hydroxy-6-(isopropylamino)-1,3,5-triazine ethylaminohydrolase | 2-Chloro-4-hydroxy-6-amino-1,3,5-triazine + H2O <-> Hydrochloric Acid + Ammelide | cytoplasm | - | WP_009876785.1 or IAI_RS0117985 | -

Genes: IAI_RS0105865, WP_003107059.1, IAI_RS0100125, WP_003120589.1, IAI_RS0117985, WP_009876785.1